One subsystem of KBase model GCF_000317615.1, a genome-scale metabolic model of Dactylococcopsis salina PCC 8305: 9 reactions and 6 genes.
The model file names no subsystems; reactions are grouped by the subsystem or pathway that their identifiers have in BiGG, VMH, KEGG or MetaCyc, so a group may be only a fragment of its pathway.

- D-Ribulose5-phosphate -> Formate + H+ + 3-4-dihydroxy-2-butanone4-phosphate in the cytosol. D-ribulose 5-phosphate formate-lyase (L-3,4-dihydroxybutan-2-one 4-phosphate-forming) (EC 4.1.99.12), encoded by DACSA_RS00875. KEGG R07281.
- 4--1-D-Ribitylamino-5-aminouracil + 3-4-dihydroxy-2-butanone4-phosphate <-> 2 H2O + Phosphate + H+ + 6-7-Dimethyl-8--1-D-ribityllumazine in the cytosol. 5-amino-6-(D-ribitylamino)uracil butanedionetransferase (EC 2.5.1.78), encoded by DACSA_RS16800. KEGG R04457.
- H+ + 2 6-7-Dimethyl-8--1-D-ribityllumazine -> Riboflavin + 4--1-D-Ribitylamino-5-aminouracil in the cytosol. 6,7-Dimethyl-8-(1-D-ribityl)lumazine:6,7-dimethyl-8-(1-D-ribityl)lumazine 2,3-butanediyltransferase (EC 2.5.1.9), encoded by DACSA_RS03190. KEGG R00066.
- ATP + Riboflavin <-> ADP + FMN + H+ in the cytosol. ATP:riboflavin 5'-phosphotransferase (EC 2.7.1.26), encoded by DACSA_RS12215. KEGG R00549.
- ATP + FMN -> PPi + FAD in the cytosol. ATP:FMN adenylyltransferase (EC 2.7.7.2), encoded by DACSA_RS12215. KEGG R00161.
- 3 H2O + GTP -> PPi + Formate + 3 H+ + 2,5-Diamino-6-(5'-phosphoribosylamino)-4-pyrimidineone in the cytosol. GTP 7,8-8,9-dihydrolase (diphosphate-forming) (EC 3.5.4.25), encoded by DACSA_RS00875. KEGG R00425.
- H2O + H+ + 2,5-Diamino-6-(5'-phosphoribosylamino)-4-pyrimidineone -> NH3 + 5-Amino-6--5-phosphoribosylaminouracil in the cytosol. 2,5-Diamino-6-hydroxy-4-(5-phosphoribosylamino)-pyrimidine 2-aminohydrolase (EC 3.5.4.26), encoded by DACSA_RS17900 and DACSA_RS17855. KEGG R03459.
- NADP + 5-Amino-6--5-phosphoribitylaminouracil <-> NADPH + H+ + 5-Amino-6--5-phosphoribosylaminouracil in the cytosol. 5-amino-6-(5-phosphoribitylamino)uracil:NADP+ 1'-oxidoreductase (EC 1.1.1.193), encoded by DACSA_RS17900 and DACSA_RS17855. KEGG R03458.
- H2O + 5-Amino-6--5-phosphoribitylaminouracil -> Phosphate + 4--1-D-Ribitylamino-5-aminouracil in the cytosol. pyrimidine phosphatase (EC 3.1.3.-, 3.1.3.104), no gene assigned. KEGG R07280.

Genes: DACSA_RS00875, DACSA_RS12215, DACSA_RS16800, DACSA_RS03190, DACSA_RS17900, DACSA_RS17855

Subsystem: Riboflavin metabolism